Methane metabolism - Paenarthrobacter sp. NyZ202
KEGG pathway pany00680
Organism: Paenarthrobacter sp. NyZ202 (Prokaryotes > Bacteria > Actinomycetota > Paenarthrobacter)
Genes are placed on KEGG's reference pathway by orthology. The organism may not use every step.
Only part of this genome's gene assignments is listed here.
Class: Metabolism > Energy metabolism

Formaldehyde assimilation, ribulose monophosphate pathway (module M00345, complete in this genome)
Step 1: D-Ribulose 5-phosphate + Formaldehyde <=> D-arabino-Hex-3-ulose 6-phosphate (R05338, EC 4.1.2.43). Catalysed by 3-hexulose-6-phosphate synthase: hxlA (ACPFL9_02515).
Step 2: D-arabino-Hex-3-ulose 6-phosphate <=> D-Fructose 6-phosphate (R05339, EC 5.3.1.27). Catalysed by 6-phospho-3-hexuloisomerase: hxlB (ACPFL9_02510).
Step 3: D-Fructose 6-phosphate => D-Fructose 1,6-bisphosphate. Reaction R00756.
Step 4: D-Fructose 1,6-bisphosphate <=> D-Glyceraldehyde 3-phosphate. Reaction R01068.

Serine biosynthesis, glycerate-3P => serine (module M00020, partly present)
Step 1: 3-Phospho-D-glycerate => 3-Phosphonooxypyruvate. Reaction R01513.
Step 2: 3-Phosphonooxypyruvate => O-Phospho-L-serine. O-Phospho-L-serine + 2-Oxoglutarate <=> 3-Phosphonooxypyruvate + L-Glutamate (R04173, EC 2.6.1.52). Catalysed by phosphoserine aminotransferase: serC (ACPFL9_05020).
Step 3: O-Phospho-L-serine => L-Serine. O-Phospho-L-serine + H2O <=> L-Serine + Orthophosphate (R00582, EC 3.1.3.3). Catalysed by phosphoserine phosphatase: serB (ACPFL9_10995).

Further reactions
* Glycine => L-Serine. 5,10-Methylenetetrahydrofolate + Glycine + H2O <=> Tetrahydrofolate + L-Serine (R00945, EC 2.1.2.1). Catalysed by glycine hydroxymethyltransferase: glyA (ACPFL9_06170), glyA (ACPFL9_19200), glyA (ACPFL9_20050).
* 2-Phospho-D-glycerate <=> Phosphoenolpyruvate. 2-Phospho-D-glycerate <=> Phosphoenolpyruvate + H2O (R00658, EC 4.2.1.11). Catalysed by enolase 1/2/3: eno (ACPFL9_06335).
* Phosphoenolpyruvate => Oxaloacetate. Orthophosphate + Oxaloacetate <=> H2O + Phosphoenolpyruvate + CO2 (R00345, EC 4.1.1.31). Catalysed by phosphoenolpyruvate carboxylase: ppc (ACPFL9_03870).
* D-Fructose 1,6-bisphosphate => D-Fructose 6-phosphate. D-Fructose 1,6-bisphosphate + H2O <=> D-Fructose 6-phosphate + Orthophosphate (R00762, EC 3.1.3.11). Catalysed by fructose-1,6-bisphosphatase II: glpX (ACPFL9_06525).
* L-Serine => 5,10-Methylenetetrahydromethanopterin. L-Serine + 5,6,7,8-Tetrahydromethanopterin <=> 5,10-Methylenetetrahydromethanopterin + Glycine + H2O (R09099, EC 2.1.2.1). Catalysed by glycine hydroxymethyltransferase: glyA.
* Pyruvate => Phosphoenolpyruvate. ATP + Pyruvate + H2O <=> AMP + Phosphoenolpyruvate + Orthophosphate (R00199, EC 2.7.9.2). Catalysed by pyruvate, water dikinase: ppsA (ACPFL9_10290).

Modules complete in this genome
* Formaldehyde assimilation, ribulose monophosphate pathway (M00345)
